Arginine biosynthesis - Vibrio cholerae O1 El Tor MS6
KEGG pathway vcs00220
Organism: Vibrio cholerae O1 El Tor MS6 (Prokaryotes > Bacteria > other Gammaproteobacteria > Vibrio)
Derived from the reference map by orthology, which does not show that the pathway is active here.
Class: Metabolism > Amino acid metabolism

[Ornithine biosynthesis, glutamate => ornithine (module M00028, complete in this genome)]
1. L-Glutamate => N-Acetyl-L-glutamate. Acetyl-CoA + L-Glutamate <=> CoA + N-Acetyl-L-glutamate (R00259, EC 2.3.1.1). Catalysed by amino-acid N-acetyltransferase: MS6_2056; N-acetylglutamate synthase: MS6_A0308, MS6_A0523.
2. N-Acetyl-L-glutamate => N-Acetyl-L-glutamate 5-phosphate. ATP + N-Acetyl-L-glutamate <=> ADP + N-Acetyl-L-glutamate 5-phosphate (R02649, EC 2.7.2.8). Catalysed by acetylglutamate kinase: MS6_2363.
3. N-Acetyl-L-glutamate 5-phosphate => N-Acetyl-L-glutamate 5-semialdehyde. N-Acetyl-L-glutamate 5-semialdehyde + Orthophosphate + NADP+ <=> N-Acetyl-L-glutamate 5-phosphate + NADPH + H+ (R03443, EC 1.2.1.38). Catalysed by N-acetyl-gamma-glutamyl-phosphate reductase: MS6_2364.
4. N-Acetyl-L-glutamate 5-semialdehyde => N-Acetylornithine. N-Acetylornithine + 2-Oxoglutarate <=> N-Acetyl-L-glutamate 5-semialdehyde + L-Glutamate (R02283, EC 2.6.1.11). Catalysed by acetylornithine/N-succinyldiaminopimelate aminotransferase: MS6_2339.
5. N-Acetylornithine => L-Ornithine. N-Acetylornithine + H2O <=> Acetate + L-Ornithine (R00669, EC 3.5.1.16). Catalysed by acetylornithine deacetylase: MS6_2365.

[Arginine biosynthesis, ornithine => arginine (module M00844, complete in this genome)]
1. Carbamoyl phosphate + L-Ornithine => L-Citrulline. Carbamoyl phosphate + L-Ornithine <=> Orthophosphate + L-Citrulline (R01398, EC 2.1.3.3). Catalysed by ornithine carbamoyltransferase: MS6_2236.
2. L-Citrulline + L-Aspartate => N-(L-Arginino)succinate. ATP + L-Citrulline + L-Aspartate <=> AMP + Diphosphate + N-(L-Arginino)succinate (R01954, EC 6.3.4.5). Catalysed by argininosuccinate synthase: MS6_2362.
3. N-(L-Arginino)succinate => L-Arginine + Fumarate. N-(L-Arginino)succinate <=> Fumarate + L-Arginine (R01086, EC 4.3.2.1). Catalysed by argininosuccinate lyase: MS6_2361.

[Ornithine-ammonia cycle (module M00978, partly present)]
1. Ammonia => L-Glutamine. ATP + L-Glutamate + Ammonia <=> ADP + Orthophosphate + L-Glutamine (R00253, EC 6.3.1.2). Catalysed by glutamine synthetase: MS6_2461.
2. L-Glutamine => Carbamoyl phosphate. 2 ATP + L-Glutamine + HCO3- + H2O <=> 2 ADP + Orthophosphate + L-Glutamate + Carbamoyl phosphate (R00575, EC 6.3.5.5). Catalysed by carbamoyl-phosphate synthase large subunit: MS6_2121; carbamoyl-phosphate synthase small subunit: MS6_2122.
3. Carbamoyl phosphate => L-Citrulline. Reaction R01398 (MS6_2236), as in step 1 of module M00844.
4. L-Citrulline => N-(L-Arginino)succinate. Reaction R01954 (MS6_2362), as in step 2 of module M00844.
5. N-(L-Arginino)succinate => L-Arginine. Reaction R01086 (MS6_2361), as in step 3 of module M00844.
6. L-Arginine => CO2 + Ammonia. Reaction R13308. No gene is listed for this step.

[Further reactions]
  N-Acetyl-L-citrulline => L-Citrulline. N-Acetyl-L-citrulline + H2O <=> Acetate + L-Citrulline (R09107, EC 3.5.1.16). Catalysed by acetylornithine deacetylase: MS6_2365.
  L-Glutamate <=> Ammonia. L-Glutamate + NAD+ + H2O <=> 2-Oxoglutarate + Ammonia + NADH + H+ (R00243, EC 1.4.1.2). Catalysed by glutamate dehydrogenase: MS6_1278.
  L-Arginine <=> L-Citrulline. L-Arginine + H2O <=> L-Citrulline + Ammonia (R00552, EC 3.5.3.6). Catalysed by arginine deiminase: MS6_0277.
  L-Glutamine => Ammonia. L-Glutamine + H2O <=> L-Glutamate + Ammonia (R00256, EC 3.5.1.2, 6.3.5.5). Catalysed by glutaminase: MS6_0306; carbamoyl-phosphate synthase large subunit: MS6_2121; carbamoyl-phosphate synthase small subunit: MS6_2122.
  2-Oxoglutarate => L-Glutamate. L-Alanine + 2-Oxoglutarate <=> Pyruvate + L-Glutamate (R00258, EC 2.6.1.2). Catalysed by alanine-synthesizing transaminase: MS6_1734.
  2-Oxoglutarate => L-Glutamate. L-Aspartate + 2-Oxoglutarate <=> Oxaloacetate + L-Glutamate (R00355, EC 2.6.1.1). Catalysed by aspartate aminotransferase: MS6_A0565.

[Modules complete in this genome]
  Ornithine biosynthesis, glutamate => ornithine (M00028)
  Arginine biosynthesis, ornithine => arginine (M00844)
